One subsystem of AGORA2 Staphylococcus aureus M1016, a genome-scale metabolic model of Staphylococcus aureus M1016, version 2.01: 5 reactions and 7 genes.

1. Acetoacetyl Coenzyme A:Acetate Coa-Transferase, EC 6.2.1.16
   Acetoacetate + ATP + Coenzyme A → Acetoacetyl-CoA + AMP + Diphosphate  (cytosol)
   Genes: (U57_RS16075 or U57_RS16345 or U57_RS04580) and unknown gene

2. 2-Oxobutanoate formate lyase, EC 2.3.1.54
   2-Oxobutanoate + Coenzyme A → Formate + Propanoyl-CoA  (cytosol)
   Genes: U57_RS16305

3. Phosphate acetyltransferase, EC 2.3.1.8
   hydrogenphosphate + Propanoyl-CoA → Coenzyme A + Propanoyl phosphate  (cytosol)
   Genes: U57_RS04645

4. Propionate kinase, EC 2.7.2.1
   ADP + Propanoyl phosphate ⇌ ATP + Propionate  (cytosol)
   Genes: U57_RS10220

5. Acetate Coenzyme A Ligase (ADP-Forming), EC 6.2.1.13
   ATP + Coenzyme A + Propionate → ADP + hydrogenphosphate + Propanoyl-CoA  (cytosol)
   Genes: unknown gene and U57_RS10330

Subsystem: Propanoate metabolism